Cyanoamino acid metabolism in Leptospira interrogans serovar Canicola
Subsystem of 211880.31 (emmamglass/PATHGENN), a genome-scale metabolic model of Leptospira interrogans serovar Canicola. It holds 3 reactions and 2 genes.
The model file names no subsystems; reactions are grouped by the subsystem or pathway that their identifiers have in BiGG, VMH, KEGG or MetaCyc, so a group may be only a fragment of its pathway.
Identifiers like lxy:O159_27230 are KEGG genes, often of other species, which seem to stand in for this genome's matching genes.

1. (R)-Prunasin beta-D-glucohydrolase, EC 3.2.1.118
   H2O + (R)-Prunasin ⇌ Mandelonitrile + ALPHA-D-GLUCOSE  (cytosol)
   Genes: lxy:O159_27230

2. amygdalin beta-glucosidase, EC 3.2.1.117
   (R)-Prunasin + ALPHA-D-GLUCOSE ⇌ (R)-Amygdalin + H2O  (cytosol)
   Genes: lxy:O159_27230

3. (5-Glutamyl)-peptide:amino-acid 5-glutamyltransferase, EC 2.3.2.2
   L-3-Cyanoalanine + L-Glutamate ⇌ gamma-Glutamyl-beta-cyanoalanine + H2O  (cytosol)
   Genes: lil:LA_2105